C_beijerinckii_13821 (DriesClose/Validation-PaRMMoSaHN): methanogenesis from acetate
Organism: an organism or community that the file does not name
4 reactions and 4 genes.

reaction | equation | compartment | EC | gene rule | PMID
rxn00173_c0: acetyl-CoA:phosphate acetyltransferase | Phosphate + Acetyl-CoA <-> CoA + Acetylphosphate | cytosol | 2.3.1.8 | EGBHEG_19485 | -
rxn00225_c0: ATP:acetate phosphotransferase | ATP + Acetate <-> ADP + Acetylphosphate | cytosol | 2.7.2.1 | EGBHEG_19490 | -
rxn15962_c0: carbon monoxide dehydrogenase/acetyl-CoA synthase (CODH/ACS) | H+ + Acetyl-CoA + H4MPT -> CoA + CO + 5-Methyl-H4MPT | cytosol | 1.2.7.4 | EGBHEG_11615 or EGBHEG_16635 | -
rxn07189_c0: carbon-monoxide,water:ferredoxin oxidoreductase | H2O + CO + 2 Oxidizedferredoxin <-> 3 H+ + CO2 + 2 Reducedferredoxin | cytosol | 1.2.7.4 | EGBHEG_11615 or EGBHEG_16635 | -

Genes: EGBHEG_19485, EGBHEG_19490, EGBHEG_11615, EGBHEG_16635